A KEGG organism pathway
Organism: Escherichia coli LY180 (Prokaryotes > Bacteria > Enterobacteria > Escherichia)
The steps and any description are KEGG's general ones. This genome's genes are matched to them by orthology.

## Reaction sequence 1
1) beta-D-Glucose 6-phosphate => D-Glucono-1,5-lactone 6-phosphate. beta-D-Glucose 6-phosphate + NADP+ <=> D-Glucono-1,5-lactone 6-phosphate + NADPH + H+ (R02736, EC 1.1.1.363, 1.1.1.49). Catalysed by glucose-6-phosphate 1-dehydrogenase: LY180_09635. Alternatively: beta-D-Glucose 6-phosphate + NAD+ <=> D-Glucono-1,5-lactone 6-phosphate + NADH + H+ (R10907, EC 1.1.1.363). Catalysed by glucose-6-phosphate 1-dehydrogenase: LY180_09635.
2) D-Glucono-1,5-lactone 6-phosphate => 6-Phospho-D-gluconate. D-Glucono-1,5-lactone 6-phosphate + H2O <=> 6-Phospho-D-gluconate (R02035, EC 3.1.1.31). Catalysed by 6-phosphogluconolactonase: LY180_04040.
3) 6-Phospho-D-gluconate => D-Ribulose 5-phosphate. 6-Phospho-D-gluconate + NADP+ <=> D-Ribulose 5-phosphate + CO2 + NADPH + H+ (R01528, EC 1.1.1.44). Catalysed by 6-phosphogluconate dehydrogenase: LY180_10440. Alternatively: 6-Phospho-D-gluconate + NAD+ <=> D-Ribulose 5-phosphate + CO2 + NADH + H+ (R10221, EC 1.1.1.343). Catalysed by 6-phosphogluconate dehydrogenase: LY180_10440.
4) D-Ribulose 5-phosphate <=> D-Xylulose 5-phosphate (R01529, EC 5.1.3.1). Catalysed by ribulose-phosphate 3-epimerase: LY180_17360.
5) From the product of step 3: D-Ribulose 5-phosphate <=> D-Ribose 5-phosphate. D-Ribose 5-phosphate <=> D-Ribulose 5-phosphate (R01056, EC 5.3.1.6). Catalysed by ribose 5-phosphate isomerase A: LY180_14995; ribose 5-phosphate isomerase B: LY180_21490.
6) D-Ribose 5-phosphate + D-Xylulose 5-phosphate <=> Sedoheptulose 7-phosphate + D-Glyceraldehyde 3-phosphate. Sedoheptulose 7-phosphate + D-Glyceraldehyde 3-phosphate <=> D-Ribose 5-phosphate + D-Xylulose 5-phosphate (R01641, EC 2.2.1.1). Catalysed by transketolase: LY180_12630, LY180_15125.
7) Sedoheptulose 7-phosphate + D-Glyceraldehyde 3-phosphate <=> D-Erythrose 4-phosphate + D-Fructose 6-phosphate (R08575, EC 2.2.1.2). Catalysed by transaldolase: LY180_00045, LY180_12625.
8) D-Erythrose 4-phosphate + D-Xylulose 5-phosphate <=> D-Fructose 6-phosphate + D-Glyceraldehyde 3-phosphate. D-Fructose 6-phosphate + D-Glyceraldehyde 3-phosphate <=> D-Erythrose 4-phosphate + D-Xylulose 5-phosphate (R01067, EC 2.2.1.1). Catalysed by transketolase: LY180_12630, LY180_15125.
9) D-Fructose 6-phosphate <=> alpha-D-Glucose 6-phosphate. alpha-D-Glucose 6-phosphate <=> D-Fructose 6-phosphate (R13199, EC 5.3.1.9). Catalysed by glucose-6-phosphate isomerase: pgi (LY180_21130).
10) alpha-D-Glucose 6-phosphate <=> beta-D-Glucose 6-phosphate (R02739, EC 5.3.1.9). Catalysed by glucose-6-phosphate isomerase: pgi.

## Reaction sequence 2
1) alpha-D-Glucose => alpha-D-Glucose 6-phosphate. ATP + alpha-D-Glucose <=> ADP + alpha-D-Glucose 6-phosphate (R01786, EC 2.7.1.2). Catalysed by glucokinase: glk (LY180_12315).
2) alpha-D-Glucose 6-phosphate <=> D-Fructose 6-phosphate. Reaction R13199 (pgi), as in step 9 of reaction sequence 1.
3) D-Fructose 6-phosphate => D-Fructose 1,6-bisphosphate. ATP + D-Fructose 6-phosphate <=> ADP + D-Fructose 1,6-bisphosphate (R00756, EC 2.7.1.11). Catalysed by 6-phosphofructokinase 1: LY180_20535; 6-phosphofructokinase 2: LY180_08970.
4) D-Fructose 1,6-bisphosphate <=> Glycerone phosphate + D-Glyceraldehyde 3-phosphate (R01068, EC 4.1.2.13). Catalysed by fructose-bisphosphate aldolase, class II: LY180_15055; fructose-bisphosphate aldolase, class I: LY180_10965.
5) Glycerone phosphate <=> D-Glyceraldehyde 3-phosphate. D-Glyceraldehyde 3-phosphate <=> Glycerone phosphate (R01015, EC 5.3.1.1). Catalysed by triosephosphate isomerase (TIM): LY180_20555.
6) D-Glyceraldehyde 3-phosphate <=> 3-Phospho-D-glyceroyl phosphate. D-Glyceraldehyde 3-phosphate + Orthophosphate + NAD+ <=> 3-Phospho-D-glyceroyl phosphate + NADH + H+ (R01061, EC 1.2.1.12). Catalysed by glyceraldehyde 3-phosphate dehydrogenase (phosphorylating): LY180_07375, LY180_09260.
7) 3-Phospho-D-glyceroyl phosphate <=> 3-Phospho-D-glycerate. ATP + 3-Phospho-D-glycerate <=> ADP + 3-Phospho-D-glyceroyl phosphate (R01512, EC 2.7.2.3). Catalysed by phosphoglycerate kinase: LY180_15060.
8) 3-Phospho-D-glycerate <=> 2-Phospho-D-glycerate. 2-Phospho-D-glycerate <=> 3-Phospho-D-glycerate (R01518, EC 5.4.2.11, 5.4.2.12). Catalysed by 2,3-bisphosphoglycerate-dependent phosphoglycerate mutase: gpmA (LY180_03980); 2,3-bisphosphoglycerate-independent phosphoglycerate mutase: LY180_18610; 2,3-bisphosphoglycerate-dependent phosphoglycerate mutase: LY180_23065.
9) 2-Phospho-D-glycerate <=> Phosphoenolpyruvate. 2-Phospho-D-glycerate <=> Phosphoenolpyruvate + H2O (R00658, EC 4.2.1.11). Catalysed by enolase 1/2/3: eno (LY180_14120).
10) Phosphoenolpyruvate => Pyruvate. ATP + Pyruvate <=> ADP + Phosphoenolpyruvate (R00200, EC 2.7.1.40). Catalysed by pyruvate kinase: LY180_08735, LY180_09650.

## Reaction sequence 3
1) Acetyl-CoA + Oxaloacetate <=> Citrate. Citrate + CoA <=> Acetyl-CoA + H2O + Oxaloacetate (R00351, EC 2.3.3.1, 2.3.3.5). Catalysed by citrate synthase: gltA (LY180_03805); 2-methylcitrate synthase: LY180_02055.
2) Citrate => Isocitrate. Citrate <=> cis-Aconitate + H2O (R01325, EC 4.2.1.3). Catalysed by aconitate hydratase 2 / 2-methylisocitrate dehydratase: LY180_00570; aconitate hydratase A / 2-methylisocitrate dehydratase: LY180_06490. Then: Isocitrate <=> cis-Aconitate + H2O (R01900, EC 4.2.1.3). Catalysed by aconitate hydratase 2 / 2-methylisocitrate dehydratase: LY180_00570; aconitate hydratase A / 2-methylisocitrate dehydratase: LY180_06490. Alternatively: Citrate <=> Isocitrate (R01324, EC 4.2.1.3). Catalysed by aconitate hydratase 2 / 2-methylisocitrate dehydratase: LY180_00570; aconitate hydratase A / 2-methylisocitrate dehydratase: LY180_06490.
3) Isocitrate => 2-Oxoglutarate. Isocitrate + NADP+ <=> Oxalosuccinate + NADPH + H+ (R01899, EC 1.1.1.42). Catalysed by isocitrate dehydrogenase: LY180_05885. Then: Oxalosuccinate <=> 2-Oxoglutarate + CO2 (R00268, EC 1.1.1.42). Catalysed by isocitrate dehydrogenase: LY180_05885. Alternatively: Isocitrate + NADP+ <=> 2-Oxoglutarate + CO2 + NADPH + H+ (R00267, EC 1.1.1.42). Catalysed by isocitrate dehydrogenase: LY180_05885.
4) 2-Oxoglutarate + Enzyme N6-(lipoyl)lysine => [Dihydrolipoyllysine-residue succinyltransferase] S-succinyldihydrolipoyllysine. 2-Oxoglutarate + Thiamin diphosphate <=> 3-Carboxy-1-hydroxypropyl-ThPP + CO2 (R00621, EC 1.2.4.2). Catalysed by 2-oxoglutarate dehydrogenase E1 component: LY180_03830. Then: 3-Carboxy-1-hydroxypropyl-ThPP + Enzyme N6-(lipoyl)lysine <=> [Dihydrolipoyllysine-residue succinyltransferase] S-succinyldihydrolipoyllysine + Thiamin diphosphate (R03316, EC 1.2.4.2). Catalysed by 2-oxoglutarate dehydrogenase E1 component: LY180_03830. Alternatively: 2-Oxoglutarate + Enzyme N6-(lipoyl)lysine <=> [Dihydrolipoyllysine-residue succinyltransferase] S-succinyldihydrolipoyllysine + CO2 (R01700, EC 1.2.4.2). Catalysed by 2-oxoglutarate dehydrogenase E1 component: LY180_03830.
5) [Dihydrolipoyllysine-residue succinyltransferase] S-succinyldihydrolipoyllysine => Succinyl-CoA + Enzyme N6-(dihydrolipoyl)lysine. Succinyl-CoA + Enzyme N6-(dihydrolipoyl)lysine <=> CoA + [Dihydrolipoyllysine-residue succinyltransferase] S-succinyldihydrolipoyllysine (R02570, EC 2.3.1.61). Catalysed by 2-oxoglutarate dehydrogenase E2 component (dihydrolipoamide succinyltransferase): LY180_03835.
6) Enzyme N6-(dihydrolipoyl)lysine => Enzyme N6-(lipoyl)lysine. Enzyme N6-(dihydrolipoyl)lysine + NAD+ <=> Enzyme N6-(lipoyl)lysine + NADH + H+ (R07618, EC 1.8.1.4). Catalysed by dihydrolipoyl dehydrogenase: LY180_00560.
7) Succinyl-CoA <=> Succinate. ATP + Succinate + CoA <=> ADP + Orthophosphate + Succinyl-CoA (R00405, EC 6.2.1.5). Catalysed by succinyl-CoA synthetase alpha subunit: LY180_03845; succinyl-CoA synthetase beta subunit: sucC (LY180_03840).
8) Succinate <=> Fumarate. Quinone + Succinate <=> Hydroquinone + Fumarate (R02164, EC 1.3.5.1). Catalysed by succinate dehydrogenase flavoprotein subunit: sdhA (LY180_03820); succinate dehydrogenase iron-sulfur subunit: sdhB (LY180_03825); succinate dehydrogenase cytochrome b subunit: sdhC (LY180_03810); succinate dehydrogenase membrane anchor subunit: sdhD (LY180_03815); succinate dehydrogenase flavoprotein subunit: LY180_21830.
9) Fumarate <=> (S)-Malate. (S)-Malate <=> Fumarate + H2O (R01082, EC 4.2.1.2). Catalysed by fumarate hydratase, class I: LY180_08405, LY180_21650; fumarate hydratase, class II: fumC (LY180_08400).
10) (S)-Malate => Oxaloacetate. (S)-Malate + NAD+ <=> Oxaloacetate + NADH + H+ (R00342, EC 1.1.1.37). Catalysed by malate dehydrogenase: LY180_16680. Alternatively: (S)-Malate + Quinone <=> Oxaloacetate + Hydroquinone (R00361, EC 1.1.5.4). Catalysed by malate dehydrogenase (quinone): LY180_11540.

## Reaction sequence 4 (genes listed for only part of it)
1) Oxaloacetate + Propanoyl-CoA <=> 2-Methylcitrate. 2-Methylcitrate + CoA <=> Propanoyl-CoA + Oxaloacetate + H2O (R00931, EC 2.3.3.5). Catalysed by 2-methylcitrate synthase: LY180_02055.
2) 2-Methylcitrate => 2-Methyl-trans-aconitate. Reaction R11263. No gene is listed for this step.
3) 2-Methyl-trans-aconitate => (Z)-But-2-ene-1,2,3-tricarboxylate. Reaction R11264. No gene is listed for this step.
* Alternative to steps 2-3: 2-Methylcitrate => (Z)-But-2-ene-1,2,3-tricarboxylate. 2-Methylcitrate <=> (Z)-But-2-ene-1,2,3-tricarboxylate + H2O (R04424, EC 4.2.1.79). Catalysed by 2-methylcitrate dehydratase: prpD (LY180_02060).
4) (Z)-But-2-ene-1,2,3-tricarboxylate <=> (2S,3R)-3-Hydroxybutane-1,2,3-tricarboxylate. (2S,3R)-3-Hydroxybutane-1,2,3-tricarboxylate <=> (Z)-But-2-ene-1,2,3-tricarboxylate + H2O (R04425, EC 4.2.1.99). Catalysed by aconitate hydratase 2 / 2-methylisocitrate dehydratase: LY180_00570; aconitate hydratase A / 2-methylisocitrate dehydratase: LY180_06490.
5) (2S,3R)-3-Hydroxybutane-1,2,3-tricarboxylate <=> Succinate. (2S,3R)-3-Hydroxybutane-1,2,3-tricarboxylate <=> Pyruvate + Succinate (R00409, EC 4.1.3.30). Catalysed by isocitrate/methylisocitrate lyase: LY180_21065; methylisocitrate lyase: prpB (LY180_02050).
6) Succinate <=> Fumarate. Reaction R02164 (sdhA, sdhB, sdhC, sdhD, LY180_21830), as in step 8 of reaction sequence 3.
7) Fumarate <=> (S)-Malate. Reaction R01082 (LY180_08405, LY180_21650, fumC), as in step 9 of reaction sequence 3.
8) (S)-Malate => Oxaloacetate. Reaction R00342 (LY180_16680), as in step 10 of reaction sequence 3. Alternatively: Reaction R00361 (LY180_11540), as in step 10 of reaction sequence 3.

## Reaction sequence 5
1) Acetyl-CoA + Oxaloacetate <=> Citrate. Reaction R00351 (gltA, LY180_02055), as in step 1 of reaction sequence 3.
2) Citrate => cis-Aconitate. Reaction R01325 (LY180_00570, LY180_06490), as in step 2 of reaction sequence 3.
3) cis-Aconitate => Isocitrate. Reaction R01900 (LY180_00570, LY180_06490), as in step 2 of reaction sequence 3.
4) Isocitrate => Glyoxylate. Isocitrate <=> Succinate + Glyoxylate (R00479, EC 4.1.3.1). Catalysed by isocitrate/methylisocitrate lyase: LY180_21065.
5) Acetyl-CoA + Glyoxylate <=> (S)-Malate. (S)-Malate + CoA <=> Acetyl-CoA + H2O + Glyoxylate (R00472, EC 2.3.3.9). Catalysed by malate synthase: LY180_15375, LY180_21060.
6) (S)-Malate <=> Oxaloacetate. Reaction R00342 (LY180_16680), as in step 10 of reaction sequence 3.

## Reaction sequence 6
1) beta-D-Glucose 6-phosphate => D-Glucono-1,5-lactone 6-phosphate. Reaction R02736 (LY180_09635), as in step 1 of reaction sequence 1.
2) D-Glucono-1,5-lactone 6-phosphate => 6-Phospho-D-gluconate. Reaction R02035 (LY180_04040), as in step 2 of reaction sequence 1.
3) 6-Phospho-D-gluconate => 2-Dehydro-3-deoxy-6-phospho-D-gluconate. 6-Phospho-D-gluconate <=> 2-Dehydro-3-deoxy-6-phospho-D-gluconate + H2O (R02036, EC 4.2.1.12). Catalysed by phosphogluconate dehydratase: LY180_09630.
4) 2-Dehydro-3-deoxy-6-phospho-D-gluconate <=> D-Glyceraldehyde 3-phosphate + Pyruvate (R05605, EC 4.1.2.14). Catalysed by 2-dehydro-3-deoxyphosphogluconate aldolase / (4S)-4-hydroxy-2-oxoglutarate aldolase: LY180_09625.

## Reaction sequence 7
1) Glycine + Lipoylprotein <=> [Protein]-S8-aminomethyldihydrolipoyllysine + CO2 (R03425, EC 1.4.4.2). Catalysed by glycine cleavage system P protein (glycine dehydrogenase): LY180_14945.
2) [Protein]-S8-aminomethyldihydrolipoyllysine + Tetrahydrofolate <=> Dihydrolipoylprotein + 5,10-Methylenetetrahydrofolate + Ammonia (R04125, EC 2.1.2.10). Catalysed by glycine cleavage system T protein (aminomethyltransferase): gcvT (LY180_14955).
3) Dihydrolipoylprotein => Lipoylprotein. Dihydrolipoylprotein + NAD+ <=> Lipoylprotein + NADH + H+ (R03815, EC 1.8.1.4). Catalysed by dihydrolipoyl dehydrogenase: LY180_00560.
4) From the substrate of step 2: Glycine + Tetrahydrofolate => Ammonia + 5,10-Methylenetetrahydrofolate. Glycine + Tetrahydrofolate + NAD+ <=> 5,10-Methylenetetrahydrofolate + Ammonia + CO2 + NADH + H+ (R01221, EC 1.4.1.27). Catalysed by glycine cleavage system P protein (glycine dehydrogenase): LY180_14945; dihydrolipoyl dehydrogenase: LY180_00560; glycine cleavage system T protein (aminomethyltransferase): gcvT; glycine cleavage system H protein: LY180_14950.

## Reaction sequence 8
1) 3-Phospho-D-glycerate => 3-Phosphonooxypyruvate. 3-Phospho-D-glycerate + NAD+ <=> 3-Phosphonooxypyruvate + NADH + H+ (R01513, EC 1.1.1.95). Catalysed by D-3-phosphoglycerate dehydrogenase / 2-oxoglutarate reductase: LY180_14990.
2) 3-Phosphonooxypyruvate => O-Phospho-L-serine. O-Phospho-L-serine + 2-Oxoglutarate <=> 3-Phosphonooxypyruvate + L-Glutamate (R04173, EC 2.6.1.52). Catalysed by phosphoserine aminotransferase: LY180_04765.
3) O-Phospho-L-serine => L-Serine. O-Phospho-L-serine + H2O <=> L-Serine + Orthophosphate (R00582, EC 3.1.3.3). Catalysed by phosphoserine phosphatase: serB (LY180_23030).

## Reaction sequence 9
1) Pyruvate + Thiamin diphosphate => 2-(alpha-Hydroxyethyl)thiamine diphosphate. Pyruvate + Thiamin diphosphate <=> 2-(alpha-Hydroxyethyl)thiamine diphosphate + CO2 (R00014, EC 1.2.4.1). Catalysed by pyruvate dehydrogenase E1 component: aceE (LY180_00550).
2) 2-(alpha-Hydroxyethyl)thiamine diphosphate + Enzyme N6-(lipoyl)lysine <=> [Dihydrolipoyllysine-residue acetyltransferase] S-acetyldihydrolipoyllysine + Thiamin diphosphate (R03270, EC 1.2.4.1). Catalysed by pyruvate dehydrogenase E1 component: aceE.
3) [Dihydrolipoyllysine-residue acetyltransferase] S-acetyldihydrolipoyllysine => Acetyl-CoA + Enzyme N6-(dihydrolipoyl)lysine. Acetyl-CoA + Enzyme N6-(dihydrolipoyl)lysine <=> CoA + [Dihydrolipoyllysine-residue acetyltransferase] S-acetyldihydrolipoyllysine (R02569, EC 2.3.1.12). Catalysed by pyruvate dehydrogenase E2 component (dihydrolipoyllysine-residue acetyltransferase): aceF (LY180_00555).
* Alternative to steps 1-3: Pyruvate => Acetyl-CoA. Pyruvate + CoA + NAD+ <=> Acetyl-CoA + CO2 + NADH + H+ (R00209, EC 1.2.1.104). Catalysed by pyruvate dehydrogenase E1 component: aceE; dihydrolipoyl dehydrogenase: LY180_00560; pyruvate dehydrogenase E2 component (dihydrolipoyllysine-residue acetyltransferase): aceF. Alternatively: 2 Reduced ferredoxin + Acetyl-CoA + CO2 + 2 H+ <=> 2 Oxidized ferredoxin + Pyruvate + CoA (R01196, EC 1.2.7.1). Catalysed by pyruvate-ferredoxin/flavodoxin oxidoreductase: LY180_07185. Alternatively: Pyruvate + CoA + Oxidized flavodoxin <=> Acetyl-CoA + CO2 + Reduced flavodoxin (R10866, EC 1.2.8.1). Catalysed by pyruvate-ferredoxin/flavodoxin oxidoreductase: LY180_07185.
4) Enzyme N6-(dihydrolipoyl)lysine => Enzyme N6-(lipoyl)lysine. Reaction R07618 (LY180_00560), as in step 6 of reaction sequence 3.

## Reaction sequence 10 (genes listed for only part of it)
1) CO2 + D-Ribulose 1,5-bisphosphate => 3-Phospho-D-glycerate. Reaction R00024. No gene is listed for this step.
2) 3-Phospho-D-glycerate <=> 3-Phospho-D-glyceroyl phosphate. Reaction R01512 (LY180_15060), as in step 7 of reaction sequence 2.
3) 3-Phospho-D-glyceroyl phosphate <=> D-Glyceraldehyde 3-phosphate. Reaction R01061 (LY180_07375, LY180_09260), as in step 6 of reaction sequence 2.
4) D-Glyceraldehyde 3-phosphate <=> Glycerone phosphate. Reaction R01015 (LY180_20555), as in step 5 of reaction sequence 2.
5) D-Glyceraldehyde 3-phosphate + Glycerone phosphate <=> D-Fructose 1,6-bisphosphate. Reaction R01068 (LY180_15055, LY180_10965), as in step 4 of reaction sequence 2.
6) D-Fructose 1,6-bisphosphate => D-Fructose 6-phosphate. D-Fructose 1,6-bisphosphate + H2O <=> D-Fructose 6-phosphate + Orthophosphate (R00762, EC 3.1.3.11). Catalysed by fructose-1,6-bisphosphatase II: LY180_15105, LY180_20585; fructose-1,6-bisphosphatase I: LY180_22225.
7) D-Fructose 6-phosphate + D-Glyceraldehyde 3-phosphate <=> D-Erythrose 4-phosphate + D-Xylulose 5-phosphate. Reaction R01067 (LY180_12630, LY180_15125), as in step 8 of reaction sequence 1.
8) D-Erythrose 4-phosphate + Glycerone phosphate => Sedoheptulose 1,7-bisphosphate. Sedoheptulose 1,7-bisphosphate <=> Glycerone phosphate + D-Erythrose 4-phosphate (R01829, EC 4.1.2.13). Catalysed by fructose-bisphosphate aldolase, class II: LY180_15055; fructose-bisphosphate aldolase, class I: LY180_10965.
9) From the product of step 7: D-Erythrose 4-phosphate + D-Fructose 6-phosphate <=> Sedoheptulose 7-phosphate + D-Glyceraldehyde 3-phosphate. Reaction R08575 (LY180_00045, LY180_12625), as in step 7 of reaction sequence 1.
10) From the product of step 8: Sedoheptulose 1,7-bisphosphate => Sedoheptulose 7-phosphate. Reaction R01845. No gene is listed for this step.
11) Sedoheptulose 7-phosphate + D-Glyceraldehyde 3-phosphate <=> D-Ribose 5-phosphate + D-Xylulose 5-phosphate. Reaction R01641 (LY180_12630, LY180_15125), as in step 6 of reaction sequence 1.
12) D-Ribose 5-phosphate <=> D-Ribulose 5-phosphate. Reaction R01056 (LY180_14995, LY180_21490), as in step 5 of reaction sequence 1.
13) From the product of step 11: D-Xylulose 5-phosphate <=> D-Ribulose 5-phosphate. Reaction R01529 (LY180_17360), as in step 4 of reaction sequence 1.
14) D-Ribulose 5-phosphate => D-Ribulose 1,5-bisphosphate. ATP + D-Ribulose 5-phosphate <=> ADP + D-Ribulose 1,5-bisphosphate (R01523, EC 2.7.1.19). Catalysed by phosphoribulokinase: LY180_17210.

## Reaction sequence 11 (genes listed for only part of it)
1) Acetyl-CoA <=> Pyruvate. Reaction R01196 (LY180_07185), as in the alternative to steps 1-3 of reaction sequence 9. Alternatively: Reaction R10866 (LY180_07185), as in the alternative to steps 1-3 of reaction sequence 9.
2) Pyruvate => Phosphoenolpyruvate. ATP + Pyruvate + H2O <=> AMP + Phosphoenolpyruvate + Orthophosphate (R00199, EC 2.7.9.2). Catalysed by pyruvate, water dikinase: LY180_08865.
3) Phosphoenolpyruvate => Oxaloacetate. Orthophosphate + Oxaloacetate <=> H2O + Phosphoenolpyruvate + CO2 (R00345, EC 4.1.1.31). Catalysed by phosphoenolpyruvate carboxylase: LY180_20760.
4) Oxaloacetate <=> (S)-Malate. Reaction R00342 (LY180_16680), as in step 10 of reaction sequence 3.
5) (S)-Malate <=> Fumarate. Reaction R01082 (LY180_08405, LY180_21650, fumC), as in step 9 of reaction sequence 3.
6) Fumarate <=> Succinate. Reaction R02164 (sdhA, sdhB, sdhC, sdhD, LY180_21830), as in step 8 of reaction sequence 3.
7) Succinate <=> Succinyl-CoA. Reaction R00405 (LY180_03845, sucC), as in step 7 of reaction sequence 3.
8) Succinyl-CoA <=> 2-Oxoglutarate. Reaction R01197. No gene is listed for this step.
9) 2-Oxoglutarate <=> Isocitrate. Reaction R00267 (LY180_05885), as in step 3 of reaction sequence 3.
10) Isocitrate => cis-Aconitate. Reaction R01900 (LY180_00570, LY180_06490), as in step 2 of reaction sequence 3.
11) cis-Aconitate => Citrate. Reaction R01325 (LY180_00570, LY180_06490), as in step 2 of reaction sequence 3.
12) Citrate => (3S)-Citryl-CoA. Reaction R01322. No gene is listed for this step.
13) (3S)-Citryl-CoA => Oxaloacetate + Acetyl-CoA. Reaction R00354. No gene is listed for this step.

## Further reactions
* Acetyl-CoA => Malonyl-CoA. ATP + Acetyl-CoA + HCO3- <=> ADP + Orthophosphate + Malonyl-CoA (R00742, EC 6.4.1.2). Catalysed by acetyl-CoA carboxylase, biotin carboxylase subunit: LY180_16770; acetyl-CoA carboxylase carboxyl transferase subunit alpha: LY180_00895; acetyl-CoA carboxylase carboxyl transferase subunit beta: LY180_12000; acetyl-CoA carboxylase biotin carboxyl carrier protein: LY180_16765.
* 3-Hydroxypropionyl-CoA => Propenoyl-CoA. 3-Hydroxypropionyl-CoA <=> Propenoyl-CoA + H2O (R03045, EC 4.2.1.17). Catalysed by 3-hydroxyacyl-CoA dehydrogenase / enoyl-CoA hydratase / 3-hydroxybutyryl-CoA epimerase: fadJ (LY180_12120); 3-hydroxyacyl-CoA dehydrogenase / enoyl-CoA hydratase / 3-hydroxybutyryl-CoA epimerase / enoyl-CoA isomerase: fadB (LY180_19920).
* (R)-Methylmalonyl-CoA <=> Succinyl-CoA (R00833, EC 5.4.99.2). Catalysed by methylmalonyl-CoA mutase: LY180_15010.
* Crotonoyl-CoA <=> (S)-3-Hydroxybutanoyl-CoA. (S)-3-Hydroxybutanoyl-CoA <=> Crotonoyl-CoA + H2O (R03026, EC 4.2.1.17). Catalysed by 3-hydroxyacyl-CoA dehydrogenase / enoyl-CoA hydratase / 3-hydroxybutyryl-CoA epimerase: fadJ; 3-hydroxyacyl-CoA dehydrogenase / enoyl-CoA hydratase / 3-hydroxybutyryl-CoA epimerase / enoyl-CoA isomerase: fadB.
* (S)-3-Hydroxybutanoyl-CoA <=> Acetoacetyl-CoA. (S)-3-Hydroxybutanoyl-CoA + NAD+ <=> Acetoacetyl-CoA + NADH + H+ (R01975, EC 1.1.1.35). Catalysed by 3-hydroxyacyl-CoA dehydrogenase / enoyl-CoA hydratase / 3-hydroxybutyryl-CoA epimerase: fadJ; 3-hydroxyacyl-CoA dehydrogenase / enoyl-CoA hydratase / 3-hydroxybutyryl-CoA epimerase / enoyl-CoA isomerase: fadB.
* Acetoacetyl-CoA <=> Acetyl-CoA. 2 Acetyl-CoA <=> CoA + Acetoacetyl-CoA (R00238, EC 2.3.1.9). Catalysed by acetyl-CoA C-acetyltransferase: LY180_14600.
* Hydrogen peroxide => Oxygen. 2 Hydrogen peroxide <=> Oxygen + 2 H2O (R00009, EC 1.11.1.6). Catalysed by catalase: katE (LY180_09015).
* Glycine => L-Serine. 5,10-Methylenetetrahydrofolate + Glycine + H2O <=> Tetrahydrofolate + L-Serine (R00945, EC 2.1.2.1). Catalysed by glycine hydroxymethyltransferase: glyA (LY180_13085).
* (S)-Malate <=> Pyruvate. (S)-Malate + NAD+ <=> Pyruvate + CO2 + NADH + H+ (R00214, EC 1.1.1.38). Catalysed by malate dehydrogenase (oxaloacetate-decarboxylating): LY180_07670.
* Acetyl phosphate <=> Acetyl-CoA. Acetyl-CoA + Orthophosphate <=> CoA + Acetyl phosphate (R00230, EC 2.3.1.8). Catalysed by phosphate acetyltransferase: LY180_11905.
* Acetate => Acetyl-CoA. ATP + Acetate + CoA <=> AMP + Diphosphate + Acetyl-CoA (R00235, EC 6.2.1.1). Catalysed by acetyl-CoA synthetase: LY180_21370.
* CO2 => Formate. CO2 + Hydrogen <=> Formate (R12754, EC 1.17.98.5). Catalysed by formate dehydrogenase (hydrogenase) / hydrogen-dependent carbon dioxide reductase: LY180_21420, LY180_21425.
* 10-Formyltetrahydrofolate => 5,10-Methenyltetrahydrofolate. 5,10-Methenyltetrahydrofolate + H2O <=> 10-Formyltetrahydrofolate + H+ (R01655, EC 3.5.4.9). Catalysed by methylenetetrahydrofolate dehydrogenase (NADP+) / methenyltetrahydrofolate cyclohydrolase: LY180_02975.
* 5,10-Methenyltetrahydrofolate => 5,10-Methylenetetrahydrofolate. 5,10-Methylenetetrahydrofolate + NADP+ <=> 5,10-Methenyltetrahydrofolate + NADPH (R01220, EC 1.5.1.5). Catalysed by methylenetetrahydrofolate dehydrogenase (NADP+) / methenyltetrahydrofolate cyclohydrolase: LY180_02975.
* 5,10-Methylenetetrahydrofolate => 5-Methyltetrahydrofolate. 5-Methyltetrahydrofolate + NAD+ <=> 5,10-Methylenetetrahydrofolate + NADH + H+ (R07168, EC 1.5.1.54). Catalysed by methylenetetrahydrofolate reductase (NADH): metF (LY180_20685).
* 2-Dehydro-3-deoxy-D-gluconate => 2-Dehydro-3-deoxy-6-phospho-D-gluconate. ATP + 2-Dehydro-3-deoxy-D-gluconate <=> ADP + 2-Dehydro-3-deoxy-6-phospho-D-gluconate (R01541, EC 2.7.1.45). Catalysed by 2-dehydro-3-deoxygluconokinase: LY180_18075.
* Oxaloacetate => Phosphoenolpyruvate. ATP + Oxaloacetate <=> ADP + Phosphoenolpyruvate + CO2 (R00341, EC 4.1.1.49). Catalysed by phosphoenolpyruvate carboxykinase (ATP): LY180_17445.
* (S)-Malate <=> Pyruvate + CO2. (S)-Malate + NADP+ <=> Pyruvate + CO2 + NADPH + H+ (R00216, EC 1.1.1.40). Catalysed by malate dehydrogenase (oxaloacetate-decarboxylating)(NADP+): LY180_12620.
* L-Serine => O-Acetyl-L-serine. L-Serine + Acetyl-CoA <=> O-Acetyl-L-serine + CoA (R00586, EC 2.3.1.30). Catalysed by serine O-acetyltransferase: cysE (LY180_18585).
* D-Ribose 5-phosphate <=> 5-Phospho-alpha-D-ribose 1-diphosphate. ATP + D-Ribose 5-phosphate <=> AMP + 5-Phospho-alpha-D-ribose 1-diphosphate (R01049, EC 2.7.6.1). Catalysed by ribose-phosphate pyrophosphokinase: LY180_06130.
* Succinate semialdehyde <=> 4-Hydroxybutanoic acid. 4-Hydroxybutanoic acid + NAD+ <=> Succinate semialdehyde + NADH + H+ (R01644, EC 1.1.1.61). Catalysed by 4-hydroxybutyrate dehydrogenase / sulfolactaldehyde 3-reductase: LY180_20115.
* (S)-3-Hydroxybutanoyl-CoA <=> Acetoacetyl-CoA. (S)-3-Hydroxybutanoyl-CoA + NADP+ <=> Acetoacetyl-CoA + NADPH + H+ (R01976, EC 1.1.1.157). Catalysed by 3-hydroxybutyryl-CoA dehydrogenase: LY180_07295.
* 2-Oxoglutarate => Succinyl-CoA. 2-Oxoglutarate + CoA + NAD+ <=> Succinyl-CoA + CO2 + NADH + H+ (R08549, EC 1.2.1.105). Catalysed by 2-oxoglutarate dehydrogenase E1 component: LY180_03830; dihydrolipoyl dehydrogenase: LY180_00560; 2-oxoglutarate dehydrogenase E2 component (dihydrolipoamide succinyltransferase): LY180_03835.
* alpha-D-Glucose 6-phosphate <=> beta-D-Fructose 6-phosphate (R02740, EC 5.3.1.9). Catalysed by glucose-6-phosphate isomerase: pgi.
* L-Serine => Ammonia + Pyruvate. L-Serine <=> Pyruvate + Ammonia (R00220, EC 4.3.1.17, 4.3.1.19). Catalysed by L-serine dehydratase: LY180_09445, LY180_14215, LY180_16075; threonine dehydratase: LY180_16100, LY180_19535.
* Ammonia => Carbamoyl phosphate. ATP + Ammonia + HCO3- <=> ADP + Carbamoyl phosphate + H2O (R00150, EC 2.7.2.2). Catalysed by carbamate kinase: LY180_01990, LY180_02935, LY180_14790.
* Formate => CO2. Formate + NAD+ <=> H+ + CO2 + NADH (R00519, EC 1.17.1.9). Catalysed by formate dehydrogenase major subunit: LY180_20200, LY180_20205; formate dehydrogenase iron-sulfur subunit: LY180_20195; formate dehydrogenase subunit gamma: LY180_20190.
* D-Gluconic acid => 6-Phospho-D-gluconate. ATP + D-Gluconic acid <=> ADP + 6-Phospho-D-gluconate (R01737, EC 2.7.1.12). Catalysed by gluconokinase: gntK (LY180_17635), gntK (LY180_22405).
* Formaldehyde => Formate. S-Formylglutathione + H2O <=> Formate + Glutathione (R00527, EC 3.1.2.12). Catalysed by S-formylglutathione hydrolase: LY180_02165, LY180_11260.
* Formaldehyde => Formate. S-(Hydroxymethyl)glutathione + NAD+ <=> S-Formylglutathione + NADH + H+ (R06983, EC 1.1.1.284). Catalysed by S-(hydroxymethyl)glutathione dehydrogenase / alcohol dehydrogenase: LY180_02170.

This pathway is Carbon metabolism - Escherichia coli LY180.
KEGG pathway ecol01200
Class: Pathway map

## Modules complete in this genome
* Serine biosynthesis, glycerate-3P => serine (M00020)
* Cysteine biosynthesis, serine => cysteine (M00021)
* Citrate cycle, first carbon oxidation, oxaloacetate => 2-oxoglutarate (M00010)
* Citrate cycle, second carbon oxidation, 2-oxoglutarate => oxaloacetate (M00011)
* Glyoxylate cycle (M00012)
* Glycolysis, core module involving three-carbon compounds (M00002)
* Pentose phosphate pathway (Pentose phosphate cycle) (M00004)
* PRPP biosynthesis, ribose-5P => PRPP (M00005)
* Pentose phosphate pathway, oxidative phase, glucose-6P => ribulose-5P (M00006)
* Glycolysis (Embden-Meyerhof pathway), glucose => pyruvate (M00001)
* Pentose phosphate pathway, non-oxidative phase, fructose-6P => ribose-5P (M00007)
* Entner-Doudoroff pathway, glucose-6P => glyceraldehyde-3P + pyruvate (M00008)
* Citrate cycle (TCA cycle, Krebs cycle) (M00009)
* Glycine cleavage system (M00621)
* CAM (Crassulacean acid metabolism), dark (M00168)
* Pyruvate oxidation, pyruvate => acetyl-CoA (M00307)
* Methylcitrate cycle (M00982)
